A KEGG organism pathway
Organism: Aestuariibaculum sp. YM273 (Prokaryotes > Bacteria > Bacteroidota > Aestuariibaculum)
Genes are placed on KEGG's reference pathway by orthology. The organism may not use every step.

Reaction sequence 1
Step 1: Sulfate => Adenylyl sulfate. ATP + Sulfate <=> Diphosphate + Adenylyl sulfate (R00529, EC 2.7.7.4). Catalysed by sulfate adenylyltransferase subunit 1: RBH94_07995; sulfate adenylyltransferase subunit 2: cysD (RBH94_07990).
Step 2: Adenylyl sulfate => 3'-Phosphoadenylyl sulfate. ATP + Adenylyl sulfate <=> ADP + 3'-Phosphoadenylyl sulfate (R00509, EC 2.7.1.25). Catalysed by adenylylsulfate kinase: cysC (RBH94_01460).
Step 3: 3'-Phosphoadenylyl sulfate => Sulfite. Thioredoxin + 3'-Phosphoadenylyl sulfate <=> Thioredoxin disulfide + Sulfite + Adenosine 3',5'-bisphosphate (R02021, EC 1.8.4.8). Catalysed by phosphoadenosine phosphosulfate reductase: RBH94_07985.
Step 4: Sulfite => Hydrogen sulfide. Hydrogen sulfide + 6 Oxidized ferredoxin + 3 H2O <=> Sulfite + 6 Reduced ferredoxin + 6 H+ (R00859, EC 1.8.7.1). Catalysed by sulfite reductase (ferredoxin): RBH94_08000.

Further reactions
- Thiosulfate => Tetrathionate. 2 Thiosulfate + 2 Ferricytochrome c <=> Tetrathionate + 2 Ferrocytochrome c (R00029, EC 1.8.2.2). Catalysed by thiosulfate dehydrogenase: RBH94_12590.

Other genes on the map
- RBH94_12830: TQO small subunit DoxD [K05908; EC 1.8.5.2]

This pathway is Sulfur cycle - Aestuariibaculum sp. YM273.
KEGG pathway aest01320
Class: Pathway map

Modules complete in this genome
- Assimilatory sulfate reduction, sulfate => H2S (M00176)
